Terpenoid backbone biosynthesis in Enterococcus faecalis TX0309A
Subsystem of AGORA2 Enterococcus faecalis TX0309A, a genome-scale metabolic model of Enterococcus faecalis TX0309A, version 2.01. It holds 11 reactions and 13 genes.

1. geranylgeranyltranstransferase (GGTT), EC 2.5.1.81
   2-trans,6-trans,10-trans-geranylgeranyl diphosphate(3-) + Isopentenyl diphosphate → all-trans-Pentaprenyl diphosphate + Diphosphate  (cytosol)
   Genes: (HMPREF9506_RS14430 or HMPREF9506_RS05565) or HMPREF9506_RS14435
   MetaNetX MNXR71442

2. trans-pentaprenyltranstransferase (PPTT), EC 2.5.1.90
   Isopentenyl diphosphate + all-trans-Pentaprenyl diphosphate → all-trans-Hexaprenyl diphosphate + Diphosphate  (cytosol)
   Genes: (HMPREF9506_RS05565 or HMPREF9506_RS14430) or HMPREF9506_RS14435
   MetaNetX MNXR74519

3. trans-hexaprenyltranstransferase (HEXTT), EC 2.5.1.30
   all-trans-Hexaprenyl diphosphate + Isopentenyl diphosphate → all-trans-Heptaprenyl diphosphate + Diphosphate  (cytosol)
   Genes: HMPREF9506_RS14435 and (HMPREF9506_RS05565 or HMPREF9506_RS14430)
   MetaNetX MNXR69238

4. all-trans-Heptaprenyltransferase (HETT), EC 2.5.1.90
   all-trans-Heptaprenyl diphosphate + Isopentenyl diphosphate → all-trans-Octaprenyl diphosphate + Diphosphate  (cytosol)
   MetaNetX MNXR74518

5. dimethylallyl-diphosphate:leachianone-G 2-dimethylallyltransferase (LCNGDMAT)
   Dimethylallyl diphosphate + Leachianone G ⇌ Diphosphate + Sophoraflavanone G  (cytosol)
   Genes: HMPREF9506_RS06110

6. 2-C-methyl-D-erythritol 4-phosphate cytidylyltransferase (MEPCT), EC 2.7.7.60
   2-C-methyl-D-erythritol 4-phosphate + CTP + proton → 4-(cytidine 5-diphospho)-2-C-methyl-D-erythritol + Diphosphate  (cytosol)
   Genes: WP_002379609.1 or HMPREF9506_RS06160 or WP_002380521.1
   MetaNetX MNXR69431

7. 4-(cytidine 5-diphospho)-2-C-methyl-D-erythritol kinase (CDPMEK), EC 2.7.1.148
   4-(cytidine 5-diphospho)-2-C-methyl-D-erythritol + ATP → 2-phospho-4-(cytidine 5-diphospho)-2-C-methyl-D-erythritol + ADP + proton  (cytosol)
   Genes: HMPREF9506_RS08945
   MetaNetX MNXR1102

8. 2-C-methyl-D-erythritol 2,4-cyclodiphosphate synthase (MECDPS), EC 4.6.1.12
   2-phospho-4-(cytidine 5-diphospho)-2-C-methyl-D-erythritol → 2-C-methyl-D-erythritol 2,4-cyclodiphosphate + CMP  (cytosol)
   Genes: WP_002367570.1 or HMPREF9506_RS08990
   MetaNetX MNXR3474

9. dimethylallyl-diphosphate:naringenin 8-dimethylallyltransferase (NGNDMAT)
   Dimethylallyl diphosphate + Naringenin ⇌ Flavaprenin + Diphosphate  (cytosol)
   Genes: HMPREF9506_RS14460 or WP_002387262.1

10. S-prenyl-L-cysteine:oxygen oxidoreductase (PCYSOR)
   Water + O2 + Prenyl-L-cysteine → L-cysteine + Hydrogen peroxide + Prenal  (cytosol)
   Genes: WP_002357448.1

11. prenyl transferase (PREN), EC 2.5.1.30
   Farnesyl diphosphate + 4 Isopentenyl diphosphate → all-trans-Heptaprenyl diphosphate + 4 Diphosphate  (cytosol)